One subsystem of AGORA2 Streptococcus mutans R221, a genome-scale metabolic model of Streptococcus mutans R221, version 2.01: 4 reactions and 4 genes.

1. 6, 7-Dihydropteridine Reductase, EC 1.5.1.34
   6,7-dihydrobiopterin + H+ + NADH → NAD+ + 5,6,7,8-tetrahydrobiopterin  (cytosol)
   Genes: SMU107_RS02995 or SMU107_RS07775
   MetaNetX MNXR97436

2. GTP Cyclohydrolase I, EC 3.5.4.16
   GTP + H2O → 7,8-dihydroneopterin 3-triphosphate(4-) + Formate + H+  (cytosol)
   Genes: 857101.3.854_1.peg
   Rhea 17476; KEGG R00424; MetaNetX MNXR100453

3. 6-Pyruvoyltetrahydropterin Synthase, EC 4.2.3.12
   7,8-dihydroneopterin 3-triphosphate(4-) → 6-pyruvoyl-5,6,7,8-tetrahydropterin + triphosphate(5-)  (cytosol)
   Genes: queD [WP_002263290.1]
   Rhea 22051; KEGG R04286; MetaNetX MNXR103331

4. NADPH:6, 7-Dihydropteridine Oxidoreductase Ec:1.5.1.34
   6,7-dihydrobiopterin + H+ + NADPH → NADP+ + 5,6,7,8-tetrahydrobiopterin  (cytosol)
   Genes: SMU107_RS07775 or SMU107_RS02995
   MetaNetX MNXR105334

Subsystem: Tetrahydrobiopterin metabolism